Glyoxylate and dicarboxylate metabolism in Lactiplantibacillus plantarum
Subsystem of Lactobacillus plantarum strain RI-086 (Tjmoutinho/Lactobacillus), a genome-scale metabolic model of Lactiplantibacillus plantarum. It holds 7 reactions and 7 genes.
The model file names no subsystems; reactions are grouped by the subsystem or pathway that their identifiers have in BiGG, VMH, KEGG or MetaCyc, so a group may be only a fragment of its pathway.

1. (R)-Glycerate:NAD+ oxidoreductase, EC 1.1.1.60
   NAD + Glycerate ⇌ NADH + H+ + Tartronate semialdehyde  (cytosol)
   Genes: 1590_._367_._peg_._1235 or 1590_._367_._peg_._1235

2. (R)-Glycerate:NADP+ oxidoreductase, EC 1.1.1.60
   NADP + Glycerate ⇌ NADPH + H+ + Tartronate semialdehyde  (cytosol)
   Genes: 1590_._367_._peg_._1235 or 1590_._367_._peg_._1235

3. (R,R)-tartrate hydro-lyase (oxaloacetate-forming), EC 4.2.1.32
   Tartrate → H2O + Oxaloacetate  (cytosol)
   Genes: 1590_._367_._peg_._858 or 1590_._367_._peg_._859

4. Glycolate:NADP+ oxidoreductase, EC 1.1.1.26, 1.1.1.79
   NADP + Glycolate ⇌ NADPH + Glyoxalate + H+  (cytosol)
   Genes: 1590_._367_._peg_._2128 and 1590_._367_._peg_._2128

5. Glycolate:NAD+ oxidoreductase, EC 1.1.1.26, 1.1.1.29, 1.1.99.14
   NAD + Glycolate ⇌ NADH + Glyoxalate + H+  (cytosol)
   Genes: (1590_._367_._peg_._2128 and 1590_._367_._peg_._2128) or 1590_._367_._peg_._2128

6. glycine synthase, EC 1.4.4.2, 1.8.1.4, 2.1.2.10
   NAD + Glycine + Tetrahydrofolate ⇌ NADH + CO2 + NH3 + 5-10-Methylenetetrahydrofolate  (cytosol)
   Genes: 1590_._367_._peg_._328

7. hydroxypyruvate carboxy-lyase (glycolaldehyde-forming), EC 4.1.1.40
   H+ + Hydroxypyruvate ⇌ CO2 + Glycolaldehyde  (cytosol)
   Genes: 1590_._367_._peg_._234 or 1590_._367_._peg_._2356